Pathway: beta-Alanine metabolism - Rhodococcus sp. M8-33
KEGG pathway rhoq00410
Organism: Rhodococcus sp. M8-33 (Prokaryotes > Bacteria > Actinomycetota > Rhodococcus)
Derived from the reference map by orthology, which does not show that the pathway is active here.
Only part of this genome's gene assignments is listed here.
Class: Metabolism > Metabolism of other amino acids

Reactions:
* Propenoyl-CoA <=> 3-Hydroxypropionyl-CoA. 3-Hydroxypropionyl-CoA <=> Propenoyl-CoA + H2O (R03045, EC 4.2.1.17). Catalysed by enoyl-CoA hydratase: QWW98_06285, QWW98_27970; 3-hydroxyacyl-CoA dehydrogenase / enoyl-CoA hydratase / 3-hydroxybutyryl-CoA epimerase: QWW98_19600.
* beta-Alanine <=> 3-Oxopropanoate. beta-Alanine + 2-Oxoglutarate <=> 3-Oxopropanoate + L-Glutamate (R00908, EC 2.6.1.19). Catalysed by 4-aminobutyrate aminotransferase / (S)-3-amino-2-methylpropionate transaminase / 5-aminovalerate transaminase: gabT (QWW98_11950), gabT (QWW98_16960).
* beta-Alanine => Pantothenate. ATP + (R)-Pantoate + beta-Alanine <=> AMP + Diphosphate + Pantothenate (R02473, EC 6.3.2.1). Catalysed by pantoate--beta-alanine ligase: panC (QWW98_20850).
* 3-Aminopropanal => beta-Alanine. 3-Aminopropanal + NAD+ + H2O <=> beta-Alanine + NADH + H+ (R00904, EC 1.2.1.3). Catalysed by aldehyde dehydrogenase (NAD+): QWW98_12640, QWW98_15055, QWW98_22920, QWW98_23035, QWW98_27640.
* 4-Aminobutyraldehyde => 4-Aminobutanoate. 4-Aminobutyraldehyde + NAD+ + H2O <=> 4-Aminobutanoate + NADH + H+ (R02549, EC 1.2.1.3). Catalysed by aldehyde dehydrogenase (NAD+): QWW98_12640, QWW98_15055, QWW98_22920, QWW98_23035, QWW98_27640.
